Model Exported from COBRA Toolbox (saranicolesousa/Project): Tyrosine, Tryptophan, and Phenylalanine Metabolism
Organism: Lactiplantibacillus plantarum WCFS1
6 reactions and 9 genes.
The model file names no subsystems; reactions are grouped by the subsystem or pathway that their identifiers have in BiGG, VMH, KEGG or MetaCyc, so a group may be only a fragment of its pathway.

- Phosphoenolpyruvate + Shikimate 5 phosphate ⇌ 5 O 1 Carboxyvinyl 3 phosphoshikimate + Phosphate in the cytosol. 3 phosphoshikimate 1 carboxyvinyltransferase (EC 2.5.1.19), encoded by COBRAProtein414. KEGG R03460; MetaNetX MNXR103226.
- 5 O 1 Carboxyvinyl 3 phosphoshikimate → Chorismate + Phosphate in the cytosol. chorismate synthase (EC 4.2.3.5), encoded by COBRAProtein401. KEGG R01714; MetaNetX MNXR96709.
- NAD+ + Prephenate → 3 4 Hydroxyphenyl pyruvate + CO2 + Nicotinamide adenine dinucleotide reduced in the cytosol. prephenate dehydrogenase (EC 1.3.1.12), encoded by COBRAProtein542. KEGG R01728; MetaNetX MNXR103121.
- 2 Oxoglutarate + L Tyrosine ⇌ 3 4 Hydroxyphenyl pyruvate + L Glutamate in the cytosol. aspartate transaminase (EC 2.6.1.1, 2.6.1.5, 2.6.1.57, 2.6.1.9), encoded by COBRAProtein128 or COBRAProtein129 or COBRAProtein127 or COBRAProtein163. KEGG R00734; MetaNetX MNXR105000.
- 2 Oxoglutarate + L Phenylalanine ⇌ L Glutamate + Phenylpyruvate in the cytosol. aspartate transaminase (EC 2.6.1.1, 2.6.1.42, 2.6.1.5, 2.6.1.57, 2.6.1.58, 2.6.1.9), encoded by COBRAProtein128 or COBRAProtein129 or COBRAProtein127 or COBRAProtein163. KEGG R00694; MetaNetX MNXR102631.
- C 3 Indolyl glycerol 3 phosphate + L Serine → Glyceraldehyde 3 phosphate + H2O + L Tryptophan in the cytosol. tryptophan synthase indoleglycerol phosphate (EC 4.2.1.20), encoded by COBRAProtein304 or COBRAProtein303. KEGG R02722; MetaNetX MNXR104343.

Genes: COBRAProtein414, COBRAProtein542, COBRAProtein128, COBRAProtein129, COBRAProtein127, COBRAProtein163, COBRAProtein304, COBRAProtein303, COBRAProtein401